One subsystem of AGORA2 Mycoplasma pneumoniae FH, a genome-scale metabolic model of Mycoplasma pneumoniae FH, version 2.01: 6 reactions and 6 genes.
Reactions are grouped by the subsystem they have in other AGORA2 strains.

- dCTP + 2 H2O -> dUMP + Ammonium + Diphosphate in the cytoplasm. dCTP aminohydrolase (dUMP-forming), encoded by F539_RS00360 or cdd [WP_010874422.1].
- Deoxycytidine + H2O + H+ -> Deoxyuridine + Ammonium in the cytoplasm. Deoxycytidine Deaminase (EC 3.5.4.5), encoded by cdd [WP_010874422.1] or F539_RS00360 or EXC43_RS03810 [WP_014325285.1] or F539_RS00090.
- phosphate + Thymidine <-> 2-Deoxy-D-ribose 1-phosphate + Thymine in the cytoplasm. Thymidine Phosphorylase (EC 2.4.2.2, 2.4.2.4), encoded by EXC43_RS03550 [WP_014325318.1].
- Cytidine + H2O + H+ -> Ammonium + Uridine in the cytoplasm. Cytidine Deaminase (EC 3.5.4.5), encoded by F539_RS00360 or cdd [WP_010874422.1] or EXC43_RS03810 [WP_014325285.1] or F539_RS00090.
- phosphate + Uridine <-> alpha-D-Ribose 1-phosphate + uracil in the cytoplasm. Pyrimidine-Nucleoside Phosphorylase (Uracil) (EC 2.4.2.2, 2.4.2.3), encoded by F539_RS00355.
- cytosine + alpha-D-Ribose 1-phosphate -> Cytidine + phosphate in the cytoplasm. pyrimidine-nucleoside phosphorylase (cytosine) (EC 2.4.2.2), encoded by F539_RS00355.

Genes: F539_RS00360, cdd, EXC43_RS03810, F539_RS00090, F539_RS00355, EXC43_RS03550

Subsystem: Pyrimidine catabolism